# Other types of O-glycan biosynthesis - Pseudonocardia sp. HH130630-07
KEGG pathway phh00514
Organism: Pseudonocardia sp. HH130630-07 (Prokaryotes > Bacteria > Actinomycetota > Pseudonocardia)
Projected from a reference pathway through KEGG orthologs, so not all of it need apply to this organism.
Only part of this genome's gene assignments is listed here.
Class: Metabolism > Glycan biosynthesis and metabolism

Reactions
  Dolichyl phosphate D-mannose + [Protein]-L-serine <=> Dolichyl phosphate + G13027 (R07620, EC 2.4.1.109). Catalysed by dolichyl-phosphate-mannose-protein mannosyltransferase: AFB00_07190.
